A KEGG organism pathway
Organism: Halalkalibacterium halodurans (Prokaryotes > Bacteria > Bacilli > Halalkalibacterium) (part 1 of 8)
Derived from the reference map by orthology, which does not show that the pathway is active here.

Reaction sequence 1:
1) Acetyl-[acyl-carrier protein] + Malonyl-[acyl-carrier protein] <=> Acetoacetyl-[acp]. Acetyl-[acyl-carrier protein] + Malonyl-[acyl-carrier protein] <=> Acetoacetyl-[acp] + CO2 + Acyl-carrier protein (R04355, EC 2.3.1.179). Catalysed by 3-oxoacyl-[acyl-carrier-protein] synthase II: fabF (BH1840), BH2882.
2) Acetoacetyl-[acp] <=> (3R)-3-Hydroxybutanoyl-[acyl-carrier protein]. (3R)-3-Hydroxybutanoyl-[acyl-carrier protein] + NADP+ <=> Acetoacetyl-[acp] + NADPH + H+ (R04533, EC 1.1.1.100). Catalysed by 3-oxoacyl-[acyl-carrier protein] reductase: BH0506, BH0932, BH1842, BH1843, BH2391, fabG (BH2491), BH3182, BH3896.
3) (3R)-3-Hydroxybutanoyl-[acyl-carrier protein] <=> But-2-enoyl-[acyl-carrier protein]. (3R)-3-Hydroxybutanoyl-[acyl-carrier protein] <=> But-2-enoyl-[acyl-carrier protein] + H2O (R04428, EC 4.2.1.59). Catalysed by 3-hydroxyacyl-[acyl-carrier-protein] dehydratase: fabZ (BH1850), BH3735.
4) But-2-enoyl-[acyl-carrier protein] <=> Butyryl-[acp]. Butyryl-[acp] + NAD+ <=> But-2-enoyl-[acyl-carrier protein] + NADH + H+ (R04429, EC 1.3.1.9). Catalysed by enoyl-[acyl-carrier protein] reductase I: BH2843; enoyl-[acyl-carrier protein] reductase II: BH0210 (BH02210). Alternatively: Butyryl-[acp] + NADP+ <=> But-2-enoyl-[acyl-carrier protein] + NADPH + H+ (R04430, EC 1.3.1.10, 1.3.1.104). Catalysed by enoyl-[acyl-carrier protein] reductase I: BH2843; enoyl-[acyl-carrier protein] reductase III: BH0938.
5) Butyryl-[acp] + Malonyl-[acyl-carrier protein] <=> 3-Oxohexanoyl-[acp]. Butyryl-[acp] + Malonyl-[acyl-carrier protein] <=> 3-Oxohexanoyl-[acp] + CO2 + Acyl-carrier protein (R04952, EC 2.3.1.179). Catalysed by 3-oxoacyl-[acyl-carrier-protein] synthase II: fabF, BH2882.
6) 3-Oxohexanoyl-[acp] <=> (3R)-3-Hydroxyhexanoyl-[acyl-carrier protein]. (3R)-3-Hydroxyhexanoyl-[acyl-carrier protein] + NADP+ <=> 3-Oxohexanoyl-[acp] + NADPH + H+ (R04953, EC 1.1.1.100). Catalysed by 3-oxoacyl-[acyl-carrier protein] reductase: BH0506, BH0932, BH1842, BH1843, BH2391, fabG, BH3182, BH3896.
7) (3R)-3-Hydroxyhexanoyl-[acyl-carrier protein] <=> trans-Hex-2-enoyl-[acp]. (3R)-3-Hydroxyhexanoyl-[acyl-carrier protein] <=> trans-Hex-2-enoyl-[acp] + H2O (R04954, EC 4.2.1.59). Catalysed by 3-hydroxyacyl-[acyl-carrier-protein] dehydratase: fabZ, BH3735.
8) trans-Hex-2-enoyl-[acp] <=> Hexanoyl-[acp]. Hexanoyl-[acp] + NAD+ <=> trans-Hex-2-enoyl-[acp] + NADH + H+ (R04955, EC 1.3.1.9). Catalysed by enoyl-[acyl-carrier protein] reductase I: BH2843; enoyl-[acyl-carrier protein] reductase II: BH0210. Alternatively: Hexanoyl-[acp] + NADP+ <=> trans-Hex-2-enoyl-[acp] + NADPH + H+ (R04956, EC 1.3.1.10, 1.3.1.104). Catalysed by enoyl-[acyl-carrier protein] reductase I: BH2843; enoyl-[acyl-carrier protein] reductase III: BH0938.
9) Hexanoyl-[acp] + Malonyl-[acyl-carrier protein] <=> 3-Oxooctanoyl-[acp]. Hexanoyl-[acp] + Malonyl-[acyl-carrier protein] <=> 3-Oxooctanoyl-[acp] + CO2 + Acyl-carrier protein (R04957, EC 2.3.1.179). Catalysed by 3-oxoacyl-[acyl-carrier-protein] synthase II: fabF, BH2882.
10) 3-Oxooctanoyl-[acp] <=> (3R)-3-Hydroxyoctanoyl-[acyl-carrier protein]. (3R)-3-Hydroxyoctanoyl-[acyl-carrier protein] + NADP+ <=> 3-Oxooctanoyl-[acp] + NADPH + H+ (R04536, EC 1.1.1.100). Catalysed by 3-oxoacyl-[acyl-carrier protein] reductase: BH0506, BH0932, BH1842, BH1843, BH2391, fabG, BH3182, BH3896.
11) (3R)-3-Hydroxyoctanoyl-[acyl-carrier protein] <=> trans-Oct-2-enoyl-[acp]. (3R)-3-Hydroxyoctanoyl-[acyl-carrier protein] <=> trans-Oct-2-enoyl-[acp] + H2O (R04537, EC 4.2.1.59). Catalysed by 3-hydroxyacyl-[acyl-carrier-protein] dehydratase: fabZ, BH3735.
12) trans-Oct-2-enoyl-[acp] <=> Octanoyl-[acp]. Octanoyl-[acp] + NAD+ <=> trans-Oct-2-enoyl-[acp] + NADH + H+ (R04958, EC 1.3.1.9). Catalysed by enoyl-[acyl-carrier protein] reductase I: BH2843; enoyl-[acyl-carrier protein] reductase II: BH0210. Alternatively: Octanoyl-[acp] + NADP+ <=> trans-Oct-2-enoyl-[acp] + NADPH + H+ (R04959, EC 1.3.1.10, 1.3.1.104). Catalysed by enoyl-[acyl-carrier protein] reductase I: BH2843; enoyl-[acyl-carrier protein] reductase III: BH0938.
13) Octanoyl-[acp] + Malonyl-[acyl-carrier protein] <=> 3-Oxodecanoyl-[acp]. Octanoyl-[acp] + Malonyl-[acyl-carrier protein] <=> 3-Oxodecanoyl-[acp] + CO2 + Acyl-carrier protein (R04960, EC 2.3.1.179). Catalysed by 3-oxoacyl-[acyl-carrier-protein] synthase II: fabF, BH2882.
14) 3-Oxodecanoyl-[acp] <=> (3R)-3-Hydroxydecanoyl-[acyl-carrier protein]. (3R)-3-Hydroxydecanoyl-[acyl-carrier protein] + NADP+ <=> 3-Oxodecanoyl-[acp] + NADPH (R04534, EC 1.1.1.100). Catalysed by 3-oxoacyl-[acyl-carrier protein] reductase: BH0506, BH0932, BH1842, BH1843, BH2391, fabG, BH3182, BH3896.
15) (3R)-3-Hydroxydecanoyl-[acyl-carrier protein] <=> trans-Dec-2-enoyl-[acp]. (3R)-3-Hydroxydecanoyl-[acyl-carrier protein] <=> trans-Dec-2-enoyl-[acp] + H2O (R04535, EC 4.2.1.59). Catalysed by 3-hydroxyacyl-[acyl-carrier-protein] dehydratase: fabZ, BH3735.
16) trans-Dec-2-enoyl-[acp] <=> Decanoyl-[acp]. Decanoyl-[acp] + NAD+ <=> trans-Dec-2-enoyl-[acp] + NADH + H+ (R04961, EC 1.3.1.9). Catalysed by enoyl-[acyl-carrier protein] reductase I: BH2843; enoyl-[acyl-carrier protein] reductase II: BH0210. Alternatively: Decanoyl-[acp] + NADP+ <=> trans-Dec-2-enoyl-[acp] + NADPH + H+ (R04962, EC 1.3.1.10, 1.3.1.104). Catalysed by enoyl-[acyl-carrier protein] reductase I: BH2843; enoyl-[acyl-carrier protein] reductase III: BH0938.
17) Decanoyl-[acp] + Malonyl-[acyl-carrier protein] <=> 3-Oxododecanoyl-[acp]. Decanoyl-[acp] + Malonyl-[acyl-carrier protein] <=> 3-Oxododecanoyl-[acp] + CO2 + Acyl-carrier protein (R04963, EC 2.3.1.179). Catalysed by 3-oxoacyl-[acyl-carrier-protein] synthase II: fabF, BH2882.
18) 3-Oxododecanoyl-[acp] <=> (3R)-3-Hydroxydodecanoyl-[acyl-carrier protein]. (3R)-3-Hydroxydodecanoyl-[acyl-carrier protein] + NADP+ <=> 3-Oxododecanoyl-[acp] + NADPH + H+ (R04964, EC 1.1.1.100). Catalysed by 3-oxoacyl-[acyl-carrier protein] reductase: BH0506, BH0932, BH1842, BH1843, BH2391, fabG, BH3182, BH3896.
19) (3R)-3-Hydroxydodecanoyl-[acyl-carrier protein] <=> trans-Dodec-2-enoyl-[acp]. (3R)-3-Hydroxydodecanoyl-[acyl-carrier protein] <=> trans-Dodec-2-enoyl-[acp] + H2O (R04965, EC 4.2.1.59). Catalysed by 3-hydroxyacyl-[acyl-carrier-protein] dehydratase: fabZ, BH3735.
20) trans-Dodec-2-enoyl-[acp] <=> Dodecanoyl-[acyl-carrier protein]. Dodecanoyl-[acyl-carrier protein] + NAD+ <=> trans-Dodec-2-enoyl-[acp] + NADH + H+ (R04724, EC 1.3.1.9). Catalysed by enoyl-[acyl-carrier protein] reductase I: BH2843; enoyl-[acyl-carrier protein] reductase II: BH0210. Alternatively: Dodecanoyl-[acyl-carrier protein] + NADP+ <=> trans-Dodec-2-enoyl-[acp] + NADPH + H+ (R04725, EC 1.3.1.10, 1.3.1.104). Catalysed by enoyl-[acyl-carrier protein] reductase I: BH2843; enoyl-[acyl-carrier protein] reductase III: BH0938.
21) Dodecanoyl-[acyl-carrier protein] + Malonyl-[acyl-carrier protein] <=> 3-Oxotetradecanoyl-[acp]. Dodecanoyl-[acyl-carrier protein] + Malonyl-[acyl-carrier protein] <=> 3-Oxotetradecanoyl-[acp] + CO2 + Acyl-carrier protein (R04726, EC 2.3.1.179). Catalysed by 3-oxoacyl-[acyl-carrier-protein] synthase II: fabF, BH2882.
22) 3-Oxotetradecanoyl-[acp] <=> (3R)-3-Hydroxytetradecanoyl-[acyl-carrier protein]. (3R)-3-Hydroxytetradecanoyl-[acyl-carrier protein] + NADP+ <=> 3-Oxotetradecanoyl-[acp] + NADPH + H+ (R04566, EC 1.1.1.100). Catalysed by 3-oxoacyl-[acyl-carrier protein] reductase: BH0506, BH0932, BH1842, BH1843, BH2391, fabG, BH3182, BH3896.
23) (3R)-3-Hydroxytetradecanoyl-[acyl-carrier protein] <=> trans-Tetradec-2-enoyl-[acp]. (3R)-3-Hydroxytetradecanoyl-[acyl-carrier protein] <=> trans-Tetradec-2-enoyl-[acp] + H2O (R04568, EC 4.2.1.59). Catalysed by 3-hydroxyacyl-[acyl-carrier-protein] dehydratase: fabZ, BH3735.
24) trans-Tetradec-2-enoyl-[acp] <=> Tetradecanoyl-[acp]. Tetradecanoyl-[acp] + NAD+ <=> trans-Tetradec-2-enoyl-[acp] + NADH + H+ (R04966, EC 1.3.1.9). Catalysed by enoyl-[acyl-carrier protein] reductase I: BH2843; enoyl-[acyl-carrier protein] reductase II: BH0210. Alternatively: Tetradecanoyl-[acp] + NADP+ <=> trans-Tetradec-2-enoyl-[acp] + NADPH + H+ (R04967, EC 1.3.1.10, 1.3.1.104). Catalysed by enoyl-[acyl-carrier protein] reductase I: BH2843; enoyl-[acyl-carrier protein] reductase III: BH0938.
25) Tetradecanoyl-[acp] + Malonyl-[acyl-carrier protein] <=> 3-Oxohexadecanoyl-[acp]. Tetradecanoyl-[acp] + Malonyl-[acyl-carrier protein] <=> 3-Oxohexadecanoyl-[acp] + CO2 + Acyl-carrier protein (R04968, EC 2.3.1.179). Catalysed by 3-oxoacyl-[acyl-carrier-protein] synthase II: fabF, BH2882.
26) 3-Oxohexadecanoyl-[acp] <=> (3R)-3-Hydroxypalmitoyl-[acyl-carrier protein]. (3R)-3-Hydroxypalmitoyl-[acyl-carrier protein] + NADP+ <=> 3-Oxohexadecanoyl-[acp] + NADPH + H+ (R04543, EC 1.1.1.100). Catalysed by 3-oxoacyl-[acyl-carrier protein] reductase: BH0506, BH0932, BH1842, BH1843, BH2391, fabG, BH3182, BH3896.
27) (3R)-3-Hydroxypalmitoyl-[acyl-carrier protein] <=> trans-Hexadec-2-enoyl-[acp]. (3R)-3-Hydroxypalmitoyl-[acyl-carrier protein] <=> trans-Hexadec-2-enoyl-[acp] + H2O (R04544, EC 4.2.1.59). Catalysed by 3-hydroxyacyl-[acyl-carrier-protein] dehydratase: fabZ, BH3735.
28) trans-Hexadec-2-enoyl-[acp] <=> Hexadecanoyl-[acp]. Hexadecanoyl-[acp] + NAD+ <=> trans-Hexadec-2-enoyl-[acp] + NADH + H+ (R04969, EC 1.3.1.9). Catalysed by enoyl-[acyl-carrier protein] reductase I: BH2843; enoyl-[acyl-carrier protein] reductase II: BH0210. Alternatively: Hexadecanoyl-[acp] + NADP+ <=> trans-Hexadec-2-enoyl-[acp] + NADPH + H+ (R04970, EC 1.3.1.10, 1.3.1.104). Catalysed by enoyl-[acyl-carrier protein] reductase I: BH2843; enoyl-[acyl-carrier protein] reductase III: BH0938.

Reaction sequence 2:
1) Acetyl-CoA + Oxaloacetate <=> Citrate. Citrate + CoA <=> Acetyl-CoA + H2O + Oxaloacetate (R00351, EC 2.3.3.1, 2.3.3.5). Catalysed by citrate synthase: citZ (BH3160), mmgD (BH3924).
2) Citrate <=> Isocitrate. Citrate <=> cis-Aconitate + H2O (R01325, EC 4.2.1.3). Catalysed by aconitate hydratase: citB (BH2299). Then: Isocitrate <=> cis-Aconitate + H2O (R01900, EC 4.2.1.3). Catalysed by aconitate hydratase: citB. Alternatively: Citrate <=> Isocitrate (R01324, EC 4.2.1.3). Catalysed by aconitate hydratase: citB.
3) Isocitrate <=> 2-Oxoglutarate. Isocitrate + NADP+ <=> Oxalosuccinate + NADPH + H+ (R01899, EC 1.1.1.42). Catalysed by isocitrate dehydrogenase: citC (BH3159). Then: Oxalosuccinate <=> 2-Oxoglutarate + CO2 (R00268, EC 1.1.1.42). Catalysed by isocitrate dehydrogenase: citC. Alternatively: Isocitrate + NADP+ <=> 2-Oxoglutarate + CO2 + NADPH + H+ (R00267, EC 1.1.1.42). Catalysed by isocitrate dehydrogenase: citC.
4) 2-Oxoglutarate + Enzyme N6-(lipoyl)lysine => [Dihydrolipoyllysine-residue succinyltransferase] S-succinyldihydrolipoyllysine. 2-Oxoglutarate + Thiamin diphosphate <=> 3-Carboxy-1-hydroxypropyl-ThPP + CO2 (R00621, EC 1.2.4.2). Catalysed by 2-oxoglutarate dehydrogenase E1 component: BH2206. Then: 3-Carboxy-1-hydroxypropyl-ThPP + Enzyme N6-(lipoyl)lysine <=> [Dihydrolipoyllysine-residue succinyltransferase] S-succinyldihydrolipoyllysine + Thiamin diphosphate (R03316, EC 1.2.4.2). Catalysed by 2-oxoglutarate dehydrogenase E1 component: BH2206. Alternatively: 2-Oxoglutarate + Enzyme N6-(lipoyl)lysine <=> [Dihydrolipoyllysine-residue succinyltransferase] S-succinyldihydrolipoyllysine + CO2 (R01700, EC 1.2.4.2). Catalysed by 2-oxoglutarate dehydrogenase E1 component: BH2206.
5) [Dihydrolipoyllysine-residue succinyltransferase] S-succinyldihydrolipoyllysine => Succinyl-CoA + Enzyme N6-(dihydrolipoyl)lysine. Succinyl-CoA + Enzyme N6-(dihydrolipoyl)lysine <=> CoA + [Dihydrolipoyllysine-residue succinyltransferase] S-succinyldihydrolipoyllysine (R02570, EC 2.3.1.61). Catalysed by 2-oxoglutarate dehydrogenase E2 component (dihydrolipoamide succinyltransferase): BH2205.
6) Enzyme N6-(dihydrolipoyl)lysine <=> Enzyme N6-(lipoyl)lysine. Enzyme N6-(dihydrolipoyl)lysine + NAD+ <=> Enzyme N6-(lipoyl)lysine + NADH + H+ (R07618, EC 1.8.1.4). Catalysed by dihydrolipoyl dehydrogenase: BH0216, BH0779, acoL (BH1825), pdhD (BH2652), BH2764.
  Alternative to steps 4-5: 2-Oxoglutarate <=> Succinyl-CoA. 2 Reduced ferredoxin + Succinyl-CoA + CO2 + 2 H+ <=> 2 Oxidized ferredoxin + 2-Oxoglutarate + CoA (R01197, EC 1.2.7.11, 1.2.7.3). Catalysed by 2-oxoglutarate/2-oxoacid ferredoxin oxidoreductase subunit alpha: BH2374; 2-oxoglutarate/2-oxoacid ferredoxin oxidoreductase subunit beta: BH2373.
7) Succinyl-CoA <=> Succinate. ATP + Succinate + CoA <=> ADP + Orthophosphate + Succinyl-CoA (R00405, EC 6.2.1.5). Catalysed by succinyl-CoA synthetase alpha subunit: sucD (BH2469); succinyl-CoA synthetase beta subunit: sucC (BH2470).
8) Succinate <=> Fumarate. Quinone + Succinate <=> Hydroquinone + Fumarate (R02164, EC 1.3.5.1). Catalysed by succinate dehydrogenase flavoprotein subunit: sdhA (BH3092); succinate dehydrogenase iron-sulfur subunit: sdhB (BH3091); succinate dehydrogenase cytochrome b subunit: sdhC (BH3093).
9) Fumarate <=> (S)-Malate. (S)-Malate <=> Fumarate + H2O (R01082, EC 4.2.1.2). Catalysed by fumarate hydratase, class I: BH0894; fumarate hydratase, class II: citG (BH1445).
10) (S)-Malate <=> Oxaloacetate. (S)-Malate + NAD+ <=> Oxaloacetate + NADH + H+ (R00342, EC 1.1.1.37). Catalysed by malate dehydrogenase: citH (BH3158). Alternatively: (S)-Malate + Quinone <=> Oxaloacetate + Hydroquinone (R00361, EC 1.1.5.4). Catalysed by malate dehydrogenase (quinone): BH3960.

Reaction sequence 3 (genes listed for only part of it):
1) GTP <=> Formamidopyrimidine nucleoside triphosphate. GTP + H2O <=> Formamidopyrimidine nucleoside triphosphate (R00428, EC 3.5.4.16). Catalysed by GTP cyclohydrolase IA: mtrA (BH1646); GTP cyclohydrolase IB: BH0998.
2) Formamidopyrimidine nucleoside triphosphate <=> 2,5-Diaminopyrimidine nucleoside triphosphate. Formamidopyrimidine nucleoside triphosphate + H2O <=> 2,5-Diaminopyrimidine nucleoside triphosphate + Formate (R05046, EC 3.5.4.16). Catalysed by GTP cyclohydrolase IA: mtrA; GTP cyclohydrolase IB: BH0998.
3) 2,5-Diaminopyrimidine nucleoside triphosphate <=> 2,5-Diamino-6-(5'-triphosphoryl-3',4'-trihydroxy-2'-oxopentyl)-amino-4-oxopyrimidine (R05048, EC 3.5.4.16). Catalysed by GTP cyclohydrolase IA: mtrA; GTP cyclohydrolase IB: BH0998.
4) 2,5-Diamino-6-(5'-triphosphoryl-3',4'-trihydroxy-2'-oxopentyl)-amino-4-oxopyrimidine <=> 7,8-Dihydroneopterin 3'-triphosphate. 7,8-Dihydroneopterin 3'-triphosphate + H2O <=> 2,5-Diamino-6-(5'-triphosphoryl-3',4'-trihydroxy-2'-oxopentyl)-amino-4-oxopyrimidine (R04639, EC 3.5.4.16). Catalysed by GTP cyclohydrolase IA: mtrA; GTP cyclohydrolase IB: BH0998.
5) 7,8-Dihydroneopterin 3'-triphosphate <=> Dihydroneopterin phosphate. Reaction R04638. No gene is listed for this step.
6) Dihydroneopterin phosphate <=> 7,8-Dihydroneopterin. Reaction R04621. No gene is listed for this step.
  Alternative to steps 5-6: 7,8-Dihydroneopterin 3'-triphosphate <=> 7,8-Dihydroneopterin. 7,8-Dihydroneopterin 3'-triphosphate + 3 H2O <=> 7,8-Dihydroneopterin + 3 Orthophosphate (R04620, EC 3.1.3.1). Catalysed by alkaline phosphatase: BH0874.
7) 7,8-Dihydroneopterin <=> 6-(Hydroxymethyl)-7,8-dihydropterin. 7,8-Dihydroneopterin <=> Glycolaldehyde + 6-(Hydroxymethyl)-7,8-dihydropterin (R03504, EC 4.1.2.25). Catalysed by 7,8-dihydroneopterin aldolase/epimerase/oxygenase: folA (BH0094).
8) 6-(Hydroxymethyl)-7,8-dihydropterin <=> 6-Hydroxymethyl-7,8-dihydropterin diphosphate. ATP + 6-(Hydroxymethyl)-7,8-dihydropterin <=> AMP + 6-Hydroxymethyl-7,8-dihydropterin diphosphate (R03503, EC 2.7.6.3). Catalysed by 2-amino-4-hydroxy-6-hydroxymethyldihydropteridine diphosphokinase: folK (BH0095).
9) From the product of step 7: 6-(Hydroxymethyl)-7,8-dihydropterin <=> Dihydropteroate. 6-(Hydroxymethyl)-7,8-dihydropterin + 4-Aminobenzoate <=> Dihydropteroate + H2O (R03066, EC 2.5.1.15). Catalysed by dihydropteroate synthase: sul (BH0093).
10) From the product of step 8: 6-Hydroxymethyl-7,8-dihydropterin diphosphate <=> Dihydropteroate. 6-Hydroxymethyl-7,8-dihydropterin diphosphate + 4-Aminobenzoate <=> Diphosphate + Dihydropteroate (R03067, EC 2.5.1.15). Catalysed by dihydropteroate synthase: sul.
11) Dihydropteroate <=> Dihydrofolate. ATP + Dihydropteroate + L-Glutamate <=> ADP + Orthophosphate + Dihydrofolate (R02237, EC 6.3.2.12, 6.3.2.17). Catalysed by dihydrofolate synthase / folylpolyglutamate synthase: folC (BH3037).
12) Dihydrofolate <=> Tetrahydrofolate. Tetrahydrofolate + NAD+ <=> Dihydrofolate + NADH + H+ (R00936, EC 1.5.1.3). Catalysed by dihydrofolate reductase: dfrA (BH3450). Alternatively: Tetrahydrofolate + NADP+ <=> Dihydrofolate + NADPH + H+ (R00939, EC 1.5.1.3). Catalysed by dihydrofolate reductase: dfrA.

Reaction sequence 4:
1) Pyruvate <=> (S)-2-Acetolactate. (S)-2-Acetolactate + CO2 <=> 2 Pyruvate (R00226, EC 2.2.1.6). Catalysed by acetolactate synthase I/II/III large subunit: BH3061, BH3873; acetolactate synthase I/III small subunit: ilvN (BH3060).
2) (S)-2-Acetolactate <=> 3-Hydroxy-3-methyl-2-oxobutanoic acid (R05071, EC 1.1.1.86). Catalysed by ketol-acid reductoisomerase: ilvC (BH3059).
3) 3-Hydroxy-3-methyl-2-oxobutanoic acid => (R)-2,3-Dihydroxy-3-methylbutanoate. (R)-2,3-Dihydroxy-3-methylbutanoate + NADP+ <=> 3-Hydroxy-3-methyl-2-oxobutanoic acid + NADPH + H+ (R04440, EC 1.1.1.86). Catalysed by ketol-acid reductoisomerase: ilvC.
  Alternative to steps 2-3: (S)-2-Acetolactate => (R)-2,3-Dihydroxy-3-methylbutanoate. (R)-2,3-Dihydroxy-3-methylbutanoate + NADP+ <=> (S)-2-Acetolactate + NADPH + H+ (R04439, EC 1.1.1.86). Catalysed by ketol-acid reductoisomerase: ilvC.
4) (R)-2,3-Dihydroxy-3-methylbutanoate <=> 3-Methyl-2-oxobutanoic acid. (R)-2,3-Dihydroxy-3-methylbutanoate <=> 3-Methyl-2-oxobutanoic acid + H2O (R04441, EC 4.2.1.9). Catalysed by dihydroxy-acid dehydratase: ilvD (BH3062).
5) 3-Methyl-2-oxobutanoic acid <=> L-Valine. L-Valine + 2-Oxoglutarate <=> 3-Methyl-2-oxobutanoic acid + L-Glutamate (R01214, EC 2.6.1.42). Catalysed by branched-chain amino acid aminotransferase: bcaT (BH2156).
6) New starting compound: 2-Oxobutanoate <=> (S)-2-Aceto-2-hydroxybutanoate. Pyruvate + 2-Oxobutanoate <=> (S)-2-Aceto-2-hydroxybutanoate + CO2 (R08648, EC 2.2.1.6). Catalysed by acetolactate synthase I/II/III large subunit: BH3061, BH3873; acetolactate synthase I/III small subunit: ilvN.
7) (S)-2-Aceto-2-hydroxybutanoate <=> (R)-3-Hydroxy-3-methyl-2-oxopentanoate (R05069, EC 1.1.1.86). Catalysed by ketol-acid reductoisomerase: ilvC.
8) (R)-3-Hydroxy-3-methyl-2-oxopentanoate => (R)-2,3-Dihydroxy-3-methylpentanoate. (R)-2,3-Dihydroxy-3-methylpentanoate + NADP+ <=> (R)-3-Hydroxy-3-methyl-2-oxopentanoate + NADPH + H+ (R05068, EC 1.1.1.86). Catalysed by ketol-acid reductoisomerase: ilvC.
9) (R)-2,3-Dihydroxy-3-methylpentanoate <=> (S)-3-Methyl-2-oxopentanoic acid. (R)-2,3-Dihydroxy-3-methylpentanoate <=> (S)-3-Methyl-2-oxopentanoic acid + H2O (R05070, EC 4.2.1.9). Catalysed by dihydroxy-acid dehydratase: ilvD.
10) (S)-3-Methyl-2-oxopentanoic acid <=> L-Isoleucine. L-Isoleucine + 2-Oxoglutarate <=> (S)-3-Methyl-2-oxopentanoic acid + L-Glutamate (R02199, EC 2.6.1.42). Catalysed by branched-chain amino acid aminotransferase: bcaT.

Reaction sequence 5:
1) 5-Phospho-alpha-D-ribose 1-diphosphate + L-Glutamine <=> 5-Phosphoribosylamine. 5-Phosphoribosylamine + Diphosphate + L-Glutamate <=> L-Glutamine + 5-Phospho-alpha-D-ribose 1-diphosphate + H2O (R01072, EC 2.4.2.14). Catalysed by amidophosphoribosyltransferase: purF (BH0630).
2) 5-Phosphoribosylamine <=> 5'-Phosphoribosylglycinamide. ATP + 5-Phosphoribosylamine + Glycine <=> ADP + Orthophosphate + 5'-Phosphoribosylglycinamide (R04144, EC 6.3.4.13). Catalysed by phosphoribosylamine---glycine ligase: purD (BH0634).
3) 5'-Phosphoribosylglycinamide <=> 5'-Phosphoribosyl-N-formylglycinamide. 10-Formyltetrahydrofolate + 5'-Phosphoribosylglycinamide <=> Tetrahydrofolate + 5'-Phosphoribosyl-N-formylglycinamide (R04325, EC 2.1.2.2). Catalysed by phosphoribosylglycinamide formyltransferase 1: purN (BH0632).
4) 5'-Phosphoribosyl-N-formylglycinamide <=> 2-(Formamido)-N1-(5'-phosphoribosyl)acetamidine. ATP + 5'-Phosphoribosyl-N-formylglycinamide + L-Glutamine + H2O <=> ADP + Orthophosphate + 2-(Formamido)-N1-(5'-phosphoribosyl)acetamidine + L-Glutamate (R04463, EC 6.3.5.3). Catalysed by phosphoribosylformylglycinamidine synthase subunit PurS: BH0627; phosphoribosylformylglycinamidine synthase subunit PurQ / glutaminase: purL (BH0628); phosphoribosylformylglycinamidine synthase subunit PurL: purQ (BH0629).
5) 2-(Formamido)-N1-(5'-phosphoribosyl)acetamidine <=> Aminoimidazole ribotide. ATP + 2-(Formamido)-N1-(5'-phosphoribosyl)acetamidine <=> ADP + Orthophosphate + Aminoimidazole ribotide (R04208, EC 6.3.3.1). Catalysed by phosphoribosylformylglycinamidine cyclo-ligase: purM (BH0631).
6) Aminoimidazole ribotide <=> 5-Carboxyamino-1-(5-phospho-D-ribosyl)imidazole. ATP + Aminoimidazole ribotide + HCO3- <=> ADP + Orthophosphate + 5-Carboxyamino-1-(5-phospho-D-ribosyl)imidazole (R07404, EC 6.3.4.18). Catalysed by 5-(carboxyamino)imidazole ribonucleotide synthase: purK (BH0624).
7) 5-Carboxyamino-1-(5-phospho-D-ribosyl)imidazole <=> 1-(5-Phospho-D-ribosyl)-5-amino-4-imidazolecarboxylate (R07405, EC 5.4.99.18). Catalysed by 5-(carboxyamino)imidazole ribonucleotide mutase: purE (BH0623).
8) 1-(5-Phospho-D-ribosyl)-5-amino-4-imidazolecarboxylate <=> 1-(5'-Phosphoribosyl)-5-amino-4-(N-succinocarboxamide)-imidazole. ATP + 1-(5-Phospho-D-ribosyl)-5-amino-4-imidazolecarboxylate + L-Aspartate <=> ADP + Orthophosphate + 1-(5'-Phosphoribosyl)-5-amino-4-(N-succinocarboxamide)-imidazole (R04591, EC 6.3.2.6). Catalysed by phosphoribosylaminoimidazole-succinocarboxamide synthase: purC (BH0626).
9) 1-(5'-Phosphoribosyl)-5-amino-4-(N-succinocarboxamide)-imidazole <=> 1-(5'-Phosphoribosyl)-5-amino-4-imidazolecarboxamide. 1-(5'-Phosphoribosyl)-5-amino-4-(N-succinocarboxamide)-imidazole <=> Fumarate + 1-(5'-Phosphoribosyl)-5-amino-4-imidazolecarboxamide (R04559, EC 4.3.2.2). Catalysed by adenylosuccinate lyase: purB (BH0625).
10) 1-(5'-Phosphoribosyl)-5-amino-4-imidazolecarboxamide <=> 1-(5'-Phosphoribosyl)-5-formamido-4-imidazolecarboxamide. 10-Formyltetrahydrofolate + 1-(5'-Phosphoribosyl)-5-amino-4-imidazolecarboxamide <=> Tetrahydrofolate + 1-(5'-Phosphoribosyl)-5-formamido-4-imidazolecarboxamide (R04560, EC 2.1.2.3). Catalysed by phosphoribosylaminoimidazolecarboxamide formyltransferase / IMP cyclohydrolase: purH (BH0633).
11) 1-(5'-Phosphoribosyl)-5-formamido-4-imidazolecarboxamide <=> IMP. IMP + H2O <=> 1-(5'-Phosphoribosyl)-5-formamido-4-imidazolecarboxamide (R01127, EC 3.5.4.10). Catalysed by phosphoribosylaminoimidazolecarboxamide formyltransferase / IMP cyclohydrolase: purH.

Reaction sequence 6:
1) alpha-D-Glucose <=> alpha-D-Glucose 6-phosphate. ATP + alpha-D-Glucose <=> ADP + alpha-D-Glucose 6-phosphate (R01786, EC 2.7.1.2). Catalysed by glucokinase: BH0797, glk (BH1425).
2) alpha-D-Glucose 6-phosphate <=> D-Fructose 6-phosphate (R13199, EC 5.3.1.9). Catalysed by glucose-6-phosphate isomerase: pgi (BH3343).
3) D-Fructose 6-phosphate <=> D-Fructose 1,6-bisphosphate. ATP + D-Fructose 6-phosphate <=> ADP + D-Fructose 1,6-bisphosphate (R00756, EC 2.7.1.11). Catalysed by 6-phosphofructokinase 1: pfk (BH3164).
4) D-Fructose 1,6-bisphosphate <=> Glycerone phosphate + D-Glyceraldehyde 3-phosphate (R01068, EC 4.1.2.13). Catalysed by fructose-bisphosphate aldolase, class II: fbaA (BH3786).
5) Glycerone phosphate <=> D-Glyceraldehyde 3-phosphate. D-Glyceraldehyde 3-phosphate <=> Glycerone phosphate (R01015, EC 5.3.1.1). Catalysed by triosephosphate isomerase (TIM): tpi (BH3558).
6) D-Glyceraldehyde 3-phosphate <=> 3-Phospho-D-glyceroyl phosphate. D-Glyceraldehyde 3-phosphate + Orthophosphate + NAD+ <=> 3-Phospho-D-glyceroyl phosphate + NADH + H+ (R01061, EC 1.2.1.12, 1.2.1.59). Catalysed by glyceraldehyde 3-phosphate dehydrogenase (phosphorylating): gap (BH3560); glyceraldehyde-3-phosphate dehydrogenase (NAD(P)+) (phosphorylating): gapB (BH3149). Alternatively: D-Glyceraldehyde 3-phosphate + Orthophosphate + NADP+ <=> 3-Phospho-D-glyceroyl phosphate + NADPH + H+ (R01063, EC 1.2.1.59). Catalysed by glyceraldehyde-3-phosphate dehydrogenase (NAD(P)+) (phosphorylating): gapB.
7) 3-Phospho-D-glyceroyl phosphate <=> 3-Phospho-D-glycerate. ATP + 3-Phospho-D-glycerate <=> ADP + 3-Phospho-D-glyceroyl phosphate (R01512, EC 2.7.2.3). Catalysed by phosphoglycerate kinase: pgk (BH3559).
8) 3-Phospho-D-glycerate <=> 2-Phospho-D-glycerate. 2-Phospho-D-glycerate <=> 3-Phospho-D-glycerate (R01518, EC 5.4.2.11, 5.4.2.12). Catalysed by 2,3-bisphosphoglycerate-dependent phosphoglycerate mutase: BH0285; 2,3-bisphosphoglycerate-independent phosphoglycerate mutase: pgm (BH3557).
9) 2-Phospho-D-glycerate <=> Phosphoenolpyruvate. 2-Phospho-D-glycerate <=> Phosphoenolpyruvate + H2O (R00658, EC 4.2.1.11). Catalysed by enolase 1/2/3: eno (BH3556).
10) Phosphoenolpyruvate <=> Pyruvate. ATP + Pyruvate <=> ADP + Phosphoenolpyruvate (R00200, EC 2.7.1.40). Catalysed by pyruvate kinase: pykA (BH3163).

Reaction sequence 7:
1) 5-Phospho-alpha-D-ribose 1-diphosphate <=> 1-(5-Phospho-D-ribosyl)-ATP. 1-(5-Phospho-D-ribosyl)-ATP + Diphosphate <=> ATP + 5-Phospho-alpha-D-ribose 1-diphosphate (R01071, EC 2.4.2.17). Catalysed by ATP phosphoribosyltransferase: hisG (BH3583); ATP phosphoribosyltransferase regulatory subunit: hisZ (BH3584).
2) 1-(5-Phospho-D-ribosyl)-ATP <=> Phosphoribosyl-AMP. 1-(5-Phospho-D-ribosyl)-ATP + H2O <=> Phosphoribosyl-AMP + Diphosphate (R04035, EC 3.6.1.31). Catalysed by phosphoribosyl-AMP cyclohydrolase / phosphoribosyl-ATP pyrophosphohydrolase: hisI (BH3577).
3) Phosphoribosyl-AMP <=> 5-(5-Phospho-D-ribosylaminoformimino)-1-(5-phosphoribosyl)-imidazole-4-carboxamide. Phosphoribosyl-AMP + H2O <=> 5-(5-Phospho-D-ribosylaminoformimino)-1-(5-phosphoribosyl)-imidazole-4-carboxamide (R04037, EC 3.5.4.19). Catalysed by phosphoribosyl-AMP cyclohydrolase / phosphoribosyl-ATP pyrophosphohydrolase: hisI.
4) 5-(5-Phospho-D-ribosylaminoformimino)-1-(5-phosphoribosyl)-imidazole-4-carboxamide <=> N-(5'-Phospho-D-1'-ribulosylformimino)-5-amino-1-(5''-phospho-D-ribosyl)-4-imidazolecarboxamide (R04640, EC 5.3.1.16). Catalysed by phosphoribosylformimino-5-aminoimidazole carboxamide ribotide isomerase: hisA (BH3579).
5) N-(5'-Phospho-D-1'-ribulosylformimino)-5-amino-1-(5''-phospho-D-ribosyl)-4-imidazolecarboxamide <=> D-erythro-1-(Imidazol-4-yl)glycerol 3-phosphate. N-(5'-Phospho-D-1'-ribulosylformimino)-5-amino-1-(5''-phospho-D-ribosyl)-4-imidazolecarboxamide + L-Glutamine <=> D-erythro-1-(Imidazol-4-yl)glycerol 3-phosphate + 1-(5'-Phosphoribosyl)-5-amino-4-imidazolecarboxamide + L-Glutamate (R04558, EC 4.3.2.10). Catalysed by imidazole glycerol-phosphate synthase subunit HisF: hisF (BH3578); imidazole glycerol-phosphate synthase subunit HisH: hisH (BH3580).
6) D-erythro-1-(Imidazol-4-yl)glycerol 3-phosphate <=> 3-(Imidazol-4-yl)-2-oxopropyl phosphate. D-erythro-1-(Imidazol-4-yl)glycerol 3-phosphate <=> 3-(Imidazol-4-yl)-2-oxopropyl phosphate + H2O (R03457, EC 4.2.1.19). Catalysed by imidazoleglycerol-phosphate dehydratase: hisB (BH3581).
7) 3-(Imidazol-4-yl)-2-oxopropyl phosphate <=> L-Histidinol phosphate. L-Histidinol phosphate + 2-Oxoglutarate <=> 3-(Imidazol-4-yl)-2-oxopropyl phosphate + L-Glutamate (R03243, EC 2.6.1.9). Catalysed by histidinol-phosphate aminotransferase: hisC (BH1665).
8) L-Histidinol phosphate <=> L-Histidinol. L-Histidinol phosphate + H2O <=> L-Histidinol + Orthophosphate (R03013, EC 3.1.3.15). Catalysed by histidinol-phosphatase (PHP family): BH3206.
9) L-Histidinol <=> L-Histidinal. L-Histidinol + NAD+ <=> L-Histidinal + NADH + H+ (R03012, EC 1.1.1.23). Catalysed by histidinol dehydrogenase: hisD (BH3582).
10) L-Histidinal <=> L-Histidine. L-Histidinal + H2O + NAD+ <=> L-Histidine + NADH + H+ (R01163, EC 1.1.1.23). Catalysed by histidinol dehydrogenase: hisD.

Reaction sequence 8:
1) L-Aspartate <=> 4-Phospho-L-aspartate. ATP + L-Aspartate <=> ADP + 4-Phospho-L-aspartate (R00480, EC 2.7.2.4). Catalysed by aspartate kinase: BH1500, dapG (BH2400), lysC (BH3096).
2) 4-Phospho-L-aspartate <=> L-Aspartate 4-semialdehyde. L-Aspartate 4-semialdehyde + Orthophosphate + NADP+ <=> 4-Phospho-L-aspartate + NADPH + H+ (R02291, EC 1.2.1.11). Catalysed by aspartate-semialdehyde dehydrogenase: asd (BH2401).

The pathway described above: Metabolic pathways - Halalkalibacterium halodurans
KEGG pathway bha01100
Class: Pathway map
